102618.7 (emmamglass/PATHGENN): Drug metabolism - cytochrome P450
Organism: Helicobacter pylori NCTC 11637 = CCUG 17874 = ATCC 43504 = JCM 12093
3 reactions and 1 gene.
The model file names no subsystems; reactions are grouped by the subsystem or pathway that their identifiers have in BiGG, VMH, KEGG or MetaCyc, so a group may be only a fragment of its pathway.
Gene identifiers with a prefix, such as hya:HY04AAS1_1631, appear to be sequence matches in KEGG and can belong to other species.

- 2-Phenyl-1,3-propanediol monocarbamate + NAD ⇌ 3-Carbamoyl-2-phenylpropionaldehyde + NADH + H+ in the cytosol. 2-phenyl-1,3-propanediol monocarbamate:NAD+ oxidoreductase (EC 1.1.1.1), encoded by hya:HY04AAS1_1631.
- 4-Hydroxy-5-phenyltetrahydro-1,3-oxazin-2-one + NAD → 5-Phenyl-1,3-oxazinane-2,4-dione + NADH + H+ in the cytosol. 4-hydroxy-5-phenyltetrahydro-1,3-oxazin-2-one:NAD+ oxidoreductase (EC 1.1.1.1), encoded by hya:HY04AAS1_1631.
- Aldophosphamide + NADH + H+ ⇌ Alcophosphamide + NAD in the cytosol. alcophosphamide:NAD+ oxidoreductase (EC 1.1.1.1), encoded by hya:HY04AAS1_1631.